Lactobacillus rhamnosus strain Lrh17 (Tjmoutinho/Lactobacillus): Exchange and demand reactions
Organism: Lacticaseibacillus rhamnosus
104 reactions.

Boundary reactions, extracellular, both ways: H+; L-methionine R-oxide; Pb; Glycine; L-alanylglycine; ala-L-Thr-L; ala-L-glu-L; Salicin; Cd2+; GLUM; D-Fructose; Glycerol-3-phosphate; H2O; Cu2+; D-Mannitol; Cys-Gly; GLCN; NH3; hexanesulfonate; Fe2+; Maltose; Glycerol; Gly-Met; Phosphate; L-Methionine; Choline sulfate; Zn2+; Choline; ala-L-asp-L; Sucrose; Melibiose; ethanesulfonate; Dulcose; Taurine; Gly-Phe; D-Serine; L-Serine; Xylose; D-Methionine; N-Acetyl-D-glucosamine; Butyro-betaine; Gly-Cys; Ursin; LACT; XAN; Gly-Gln; Riboflavin; Amylotriose; Sorbitol; D-Alanine; Mg; D-Mannose; Isethionate; butanesulfonate; L-Lysine; BET; Gly-Tyr; fe3; Na+; Mn2+; Co2+; ARSENOBETAINE; L-Methionine S-oxide; Hg2+; Ala-Leu; L-Cysteate; gly-asp-L; D-Glucose; MOPS; TRHL; crotonobetaine; Sulfoacetate; gly-pro-L; Maltohexaose; Gly-Leu; O2; gly-glu-L; methanesulfonate; Ala-Gln; Uracil; L-Glutamine; met-L-ala-L; gly-asn-L; K+; Ala-His; Thiamin; CELB; L-Inositol; CO2; Ca2+; L-Isoleucine; L-Valine; Menaquinone 7; Nicotinamide ribonucleotide; Heme; Sulfate; ocdca; Folate; Cl-; Spermidine; L-Arginine; PAN; L-Tryptophan.
Boundary reactions, cytosol, both ways: Biomass.